# Biosynthesis of amino acids - Bacillus sp. WP8
KEGG pathway bacw01230
Organism: Bacillus sp. WP8 (Prokaryotes > Bacteria > Bacilli > Bacillus)
Projected from a reference pathway through KEGG orthologs, so not all of it need apply to this organism.
Class: Pathway map

This map presents a modular architecture of the biosynthesis pathways of twenty amino acids, which may be viewed as consisting of the core part and its extensions. The core part is the KEGG module for conversion of three-carbon compounds from glyceraldehyde-3P to pyruvate, together with the pathways around serine and glycine. This KEGG module is the most conserved one in the KEGG MODULE database and is found in almost all the completely sequenced genomes. The extensions are the pathways containing the reaction modules RM001, RM033, RM032, and RM002 for biosynthesis of branched-chain amino acids (left) and basic amino acids (bottom), and the pathways for biosynthesis of histidine and aromatic amino acids (top right). It is interesting to note that the so-called essential amino acids that cannot be synthesized in human and other organisms generally appear in these extensions. Furthermore, the bottom extension of basic amino acids appears to be most divergent containing multiple pathways for lysine biosynthesis and multiple gene sets for arginine biosynthesis.

Valine/isoleucine biosynthesis, pyruvate => valine / 2-oxobutanoate => isoleucine (module M00019, complete in this genome)
(1) Pyruvate => (S)-2-Acetolactate. (S)-2-Acetolactate + CO2 <=> 2 Pyruvate (R00226, EC 2.2.1.6). Catalysed by acetolactate synthase I/II/III large subunit: QR42_01775, QR42_12505, QR42_16435; acetolactate synthase I/III small subunit: QR42_12500.
(2) (S)-2-Acetolactate <=> 3-Hydroxy-3-methyl-2-oxobutanoic acid (R05071, EC 1.1.1.86). Catalysed by ketol-acid reductoisomerase: QR42_12495.
(3) 3-Hydroxy-3-methyl-2-oxobutanoic acid => (R)-2,3-Dihydroxy-3-methylbutanoate. (R)-2,3-Dihydroxy-3-methylbutanoate + NADP+ <=> 3-Hydroxy-3-methyl-2-oxobutanoic acid + NADPH + H+ (R04440, EC 1.1.1.86). Catalysed by ketol-acid reductoisomerase: QR42_12495.
Alternative to steps 2-3: (S)-2-Acetolactate => (R)-2,3-Dihydroxy-3-methylbutanoate. (R)-2,3-Dihydroxy-3-methylbutanoate + NADP+ <=> (S)-2-Acetolactate + NADPH + H+ (R04439, EC 1.1.1.86). Catalysed by ketol-acid reductoisomerase: QR42_12495.
(4) (R)-2,3-Dihydroxy-3-methylbutanoate => 3-Methyl-2-oxobutanoic acid. (R)-2,3-Dihydroxy-3-methylbutanoate <=> 3-Methyl-2-oxobutanoic acid + H2O (R04441, EC 4.2.1.9). Catalysed by dihydroxy-acid dehydratase: QR42_09765.
(5) 3-Methyl-2-oxobutanoic acid <=> L-Valine. L-Valine + 2-Oxoglutarate <=> 3-Methyl-2-oxobutanoic acid + L-Glutamate (R01214, EC 2.6.1.42). Catalysed by branched-chain amino acid aminotransferase: QR42_12510, QR42_17535.
(6) New starting compound: 2-Oxobutanoate => (S)-2-Aceto-2-hydroxybutanoate. Pyruvate + 2-Oxobutanoate <=> (S)-2-Aceto-2-hydroxybutanoate + CO2 (R08648, EC 2.2.1.6). Catalysed by acetolactate synthase I/II/III large subunit: QR42_01775, QR42_12505, QR42_16435; acetolactate synthase I/III small subunit: QR42_12500.
(7) (S)-2-Aceto-2-hydroxybutanoate <=> (R)-3-Hydroxy-3-methyl-2-oxopentanoate (R05069, EC 1.1.1.86). Catalysed by ketol-acid reductoisomerase: QR42_12495.
(8) (R)-3-Hydroxy-3-methyl-2-oxopentanoate => (R)-2,3-Dihydroxy-3-methylpentanoate. (R)-2,3-Dihydroxy-3-methylpentanoate + NADP+ <=> (R)-3-Hydroxy-3-methyl-2-oxopentanoate + NADPH + H+ (R05068, EC 1.1.1.86). Catalysed by ketol-acid reductoisomerase: QR42_12495.
(9) (R)-2,3-Dihydroxy-3-methylpentanoate => (S)-3-Methyl-2-oxopentanoic acid. (R)-2,3-Dihydroxy-3-methylpentanoate <=> (S)-3-Methyl-2-oxopentanoic acid + H2O (R05070, EC 4.2.1.9). Catalysed by dihydroxy-acid dehydratase: QR42_09765.
(10) (S)-3-Methyl-2-oxopentanoic acid <=> L-Isoleucine. L-Isoleucine + 2-Oxoglutarate <=> (S)-3-Methyl-2-oxopentanoic acid + L-Glutamate (R02199, EC 2.6.1.42). Catalysed by branched-chain amino acid aminotransferase: QR42_12510, QR42_17535.

Lysine biosynthesis, acetyl-DAP pathway, aspartate => lysine (module M00525, complete in this genome)
(1) L-Aspartate => 4-Phospho-L-aspartate. ATP + L-Aspartate <=> ADP + 4-Phospho-L-aspartate (R00480, EC 2.7.2.4). Catalysed by aspartate kinase: QR42_02145, QR42_08115, QR42_12645.
(2) 4-Phospho-L-aspartate => L-Aspartate 4-semialdehyde. L-Aspartate 4-semialdehyde + Orthophosphate + NADP+ <=> 4-Phospho-L-aspartate + NADPH + H+ (R02291, EC 1.2.1.11). Catalysed by aspartate-semialdehyde dehydrogenase: QR42_08110.
(3) L-Aspartate 4-semialdehyde => (2S,4S)-4-Hydroxy-2,3,4,5-tetrahydrodipicolinate. L-Aspartate 4-semialdehyde + Pyruvate <=> (2S,4S)-4-Hydroxy-2,3,4,5-tetrahydrodipicolinate + H2O (R10147, EC 4.3.3.7). Catalysed by 4-hydroxy-tetrahydrodipicolinate synthase: QR42_01810, QR42_08120.
(4) (2S,4S)-4-Hydroxy-2,3,4,5-tetrahydrodipicolinate => 2,3,4,5-Tetrahydrodipicolinate. 2,3,4,5-Tetrahydrodipicolinate + NAD+ + H2O <=> (2S,4S)-4-Hydroxy-2,3,4,5-tetrahydrodipicolinate + NADH + H+ (R04198, EC 1.17.1.8). Catalysed by 4-hydroxy-tetrahydrodipicolinate reductase: QR42_10040. Alternatively: 2,3,4,5-Tetrahydrodipicolinate + NADP+ + H2O <=> (2S,4S)-4-Hydroxy-2,3,4,5-tetrahydrodipicolinate + NADPH + H+ (R04199, EC 1.17.1.8). Catalysed by 4-hydroxy-tetrahydrodipicolinate reductase: QR42_10040.
(5) 2,3,4,5-Tetrahydrodipicolinate => N-Acetyl-L-2-amino-6-oxopimelate. 2,3,4,5-Tetrahydrodipicolinate + Acetyl-CoA + H2O <=> N-Acetyl-L-2-amino-6-oxopimelate + CoA (R04364, EC 2.3.1.89). Catalysed by tetrahydrodipicolinate N-acetyltransferase: QR42_06730.
(6) N-Acetyl-L-2-amino-6-oxopimelate => N6-Acetyl-LL-2,6-diaminoheptanedioate. N6-Acetyl-LL-2,6-diaminoheptanedioate + 2-Oxoglutarate <=> N-Acetyl-L-2-amino-6-oxopimelate + L-Glutamate (R04467, EC 2.6.1.-). Catalysed by aminotransferase: QR42_06615.
(7) N6-Acetyl-LL-2,6-diaminoheptanedioate => LL-2,6-Diaminoheptanedioate. N6-Acetyl-LL-2,6-diaminoheptanedioate + H2O <=> Acetate + LL-2,6-Diaminoheptanedioate (R02733, EC 3.5.1.47). Catalysed by N-acetyldiaminopimelate deacetylase: QR42_06735.
(8) LL-2,6-Diaminoheptanedioate <=> meso-2,6-Diaminoheptanedioate (R02735, EC 5.1.1.7). Catalysed by diaminopimelate epimerase: QR42_14580.
(9) meso-2,6-Diaminoheptanedioate => L-Lysine. meso-2,6-Diaminoheptanedioate <=> L-Lysine + CO2 (R00451, EC 4.1.1.20). Catalysed by diaminopimelate decarboxylase: QR42_10465.

Methionine biosynthesis, aspartate => homoserine => methionine (module M00017, complete in this genome)
(1) L-Aspartate => 4-Phospho-L-aspartate. Reaction R00480 (QR42_02145, QR42_08115, QR42_12645), as in step 1 of module M00525.
(2) 4-Phospho-L-aspartate => L-Aspartate 4-semialdehyde. Reaction R02291 (QR42_08110), as in step 2 of module M00525.
(3) L-Aspartate 4-semialdehyde => L-Homoserine. L-Homoserine + NAD+ <=> L-Aspartate 4-semialdehyde + NADH + H+ (R01773, EC 1.1.1.3). Catalysed by homoserine dehydrogenase: QR42_14625. Alternatively: L-Homoserine + NADP+ <=> L-Aspartate 4-semialdehyde + NADPH + H+ (R01775, EC 1.1.1.3). Catalysed by homoserine dehydrogenase: QR42_14625.
(4) L-Homoserine => O-Succinyl-L-homoserine. Succinyl-CoA + L-Homoserine <=> CoA + O-Succinyl-L-homoserine (R01777, EC 2.3.1.46). Catalysed by homoserine O-succinyltransferase/O-acetyltransferase: QR42_09790.
(5) O-Succinyl-L-homoserine => L-Cystathionine. O-Succinyl-L-homoserine + L-Cysteine <=> L-Cystathionine + Succinate (R03260, EC 2.5.1.48). Catalysed by cystathionine gamma-synthase: QR42_05760.
(6) From the product of step 3: L-Homoserine => O-Phospho-L-homoserine. ATP + L-Homoserine <=> ADP + O-Phospho-L-homoserine (R01771, EC 2.7.1.39). Catalysed by homoserine kinase: QR42_14615.
(7) O-Phospho-L-homoserine => L-Cystathionine. Reaction R13363. No gene is listed for this step.
(8) L-Cystathionine => L-Homocysteine. L-Cystathionine + H2O <=> L-Homocysteine + Ammonia + Pyruvate (R01286, EC 4.4.1.13). Catalysed by cysteine-S-conjugate beta-lyase: QR42_05765; cysteine-S-conjugate beta-lyase: QR42_14270.
(9) L-Homocysteine => L-Methionine. 5-Methyltetrahydrofolate + L-Homocysteine <=> Tetrahydrofolate + L-Methionine (R00946, EC 2.1.1.13). Catalysed by 5-methyltetrahydrofolate--homocysteine methyltransferase: QR42_05320; methionine synthase / methylenetetrahydrofolate reductase (NADH): QR42_05325. Alternatively: 5-Methyltetrahydropteroyltri-L-glutamate + L-Homocysteine <=> Tetrahydropteroyltri-L-glutamate + L-Methionine (R04405, EC 2.1.1.14). Catalysed by 5-methyltetrahydropteroyltriglutamate--homocysteine methyltransferase: QR42_06270.

Histidine biosynthesis, PRPP => histidine (module M00026, complete in this genome)
(1) 5-Phospho-alpha-D-ribose 1-diphosphate => 1-(5-Phospho-D-ribosyl)-ATP. 1-(5-Phospho-D-ribosyl)-ATP + Diphosphate <=> ATP + 5-Phospho-alpha-D-ribose 1-diphosphate (R01071, EC 2.4.2.17). Catalysed by ATP phosphoribosyltransferase: QR42_15740; ATP phosphoribosyltransferase regulatory subunit: QR42_15745.
(2) 1-(5-Phospho-D-ribosyl)-ATP => Phosphoribosyl-AMP. 1-(5-Phospho-D-ribosyl)-ATP + H2O <=> Phosphoribosyl-AMP + Diphosphate (R04035, EC 3.6.1.31). Catalysed by phosphoribosyl-AMP cyclohydrolase / phosphoribosyl-ATP pyrophosphohydrolase: QR42_15710.
(3) Phosphoribosyl-AMP => 5-(5-Phospho-D-ribosylaminoformimino)-1-(5-phosphoribosyl)-imidazole-4-carboxamide. Phosphoribosyl-AMP + H2O <=> 5-(5-Phospho-D-ribosylaminoformimino)-1-(5-phosphoribosyl)-imidazole-4-carboxamide (R04037, EC 3.5.4.19). Catalysed by phosphoribosyl-AMP cyclohydrolase / phosphoribosyl-ATP pyrophosphohydrolase: QR42_15710.
(4) 5-(5-Phospho-D-ribosylaminoformimino)-1-(5-phosphoribosyl)-imidazole-4-carboxamide <=> N-(5'-Phospho-D-1'-ribulosylformimino)-5-amino-1-(5''-phospho-D-ribosyl)-4-imidazolecarboxamide (R04640, EC 5.3.1.16). Catalysed by phosphoribosylformimino-5-aminoimidazole carboxamide ribotide isomerase: QR42_15720.
(5) N-(5'-Phospho-D-1'-ribulosylformimino)-5-amino-1-(5''-phospho-D-ribosyl)-4-imidazolecarboxamide => D-erythro-1-(Imidazol-4-yl)glycerol 3-phosphate. N-(5'-Phospho-D-1'-ribulosylformimino)-5-amino-1-(5''-phospho-D-ribosyl)-4-imidazolecarboxamide + L-Glutamine <=> D-erythro-1-(Imidazol-4-yl)glycerol 3-phosphate + 1-(5'-Phosphoribosyl)-5-amino-4-imidazolecarboxamide + L-Glutamate (R04558, EC 4.3.2.10). Catalysed by imidazole glycerol-phosphate synthase subunit HisF: QR42_15715; imidazole glycerol-phosphate synthase subunit HisH: hisH (QR42_15725).
(6) D-erythro-1-(Imidazol-4-yl)glycerol 3-phosphate => 3-(Imidazol-4-yl)-2-oxopropyl phosphate. D-erythro-1-(Imidazol-4-yl)glycerol 3-phosphate <=> 3-(Imidazol-4-yl)-2-oxopropyl phosphate + H2O (R03457, EC 4.2.1.19). Catalysed by imidazoleglycerol-phosphate dehydratase: QR42_15730.
(7) 3-(Imidazol-4-yl)-2-oxopropyl phosphate => L-Histidinol phosphate. L-Histidinol phosphate + 2-Oxoglutarate <=> 3-(Imidazol-4-yl)-2-oxopropyl phosphate + L-Glutamate (R03243, EC 2.6.1.9). Catalysed by histidinol-phosphate aminotransferase: QR42_10105.
(8) L-Histidinol phosphate => L-Histidinol. L-Histidinol phosphate + H2O <=> L-Histidinol + Orthophosphate (R03013, EC 3.1.3.15). Catalysed by histidinol-phosphatase (PHP family): QR42_13150.
(9) L-Histidinol => L-Histidinal. L-Histidinol + NAD+ <=> L-Histidinal + NADH + H+ (R03012, EC 1.1.1.23). Catalysed by histidinol dehydrogenase: QR42_15735.
(10) L-Histidinal => L-Histidine. L-Histidinal + H2O + NAD+ <=> L-Histidine + NADH + H+ (R01163, EC 1.1.1.23). Catalysed by histidinol dehydrogenase: QR42_15735.

Shikimate pathway, phosphoenolpyruvate + erythrose-4P => chorismate (module M00022, complete in this genome)
(1) Phosphoenolpyruvate + D-Erythrose 4-phosphate => 2-Dehydro-3-deoxy-D-arabino-heptonate 7-phosphate. Phosphoenolpyruvate + D-Erythrose 4-phosphate + H2O <=> 2-Dehydro-3-deoxy-D-arabino-heptonate 7-phosphate + Orthophosphate (R01826, EC 2.5.1.54). Catalysed by 3-deoxy-7-phosphoheptulonate synthase / chorismate mutase: QR42_13220.
(2) 2-Dehydro-3-deoxy-D-arabino-heptonate 7-phosphate => 3-Dehydroquinate. 2-Dehydro-3-deoxy-D-arabino-heptonate 7-phosphate <=> 3-Dehydroquinate + Orthophosphate (R03083, EC 4.2.3.4). Catalysed by 3-dehydroquinate synthase: QR42_10145.
(3) 3-Dehydroquinate => 3-Dehydroshikimate. 3-Dehydroquinate <=> 3-Dehydroshikimate + H2O (R03084, EC 4.2.1.10). Catalysed by 3-dehydroquinate dehydratase I: QR42_01770; 3-dehydroquinate dehydratase II: QR42_11015.
(4) 3-Dehydroshikimate => Shikimate. Shikimate + NADP+ <=> 3-Dehydroshikimate + NADPH + H+ (R02413, EC 1.1.1.25). Catalysed by shikimate dehydrogenase: QR42_11605.
(5) Shikimate => Shikimate 3-phosphate. ATP + Shikimate <=> ADP + Shikimate 3-phosphate (R02412, EC 2.7.1.71). Catalysed by shikimate kinase: QR42_01805.
(6) Shikimate 3-phosphate => 5-O-(1-Carboxyvinyl)-3-phosphoshikimate. Phosphoenolpyruvate + Shikimate 3-phosphate <=> Orthophosphate + 5-O-(1-Carboxyvinyl)-3-phosphoshikimate (R03460, EC 2.5.1.19). Catalysed by 3-phosphoshikimate 1-carboxyvinyltransferase: QR42_10095.
(7) 5-O-(1-Carboxyvinyl)-3-phosphoshikimate => Chorismate. 5-O-(1-Carboxyvinyl)-3-phosphoshikimate <=> Chorismate + Orthophosphate (R01714, EC 4.2.3.5). Catalysed by chorismate synthase: QR42_10150.

Glycolysis, core module involving three-carbon compounds (module M00002, complete in this genome)
(1) Glycerone phosphate <=> D-Glyceraldehyde 3-phosphate. D-Glyceraldehyde 3-phosphate <=> Glycerone phosphate (R01015, EC 5.3.1.1). Catalysed by triosephosphate isomerase (TIM): tpiA (QR42_15395).
(2) D-Glyceraldehyde 3-phosphate <=> 3-Phospho-D-glyceroyl phosphate. D-Glyceraldehyde 3-phosphate + Orthophosphate + NAD+ <=> 3-Phospho-D-glyceroyl phosphate + NADH + H+ (R01061, EC 1.2.1.12, 1.2.1.59). Catalysed by glyceraldehyde 3-phosphate dehydrogenase (phosphorylating): QR42_15405; glyceraldehyde-3-phosphate dehydrogenase (NAD(P)+) (phosphorylating): QR42_12850. Alternatively: D-Glyceraldehyde 3-phosphate + Orthophosphate + NADP+ <=> 3-Phospho-D-glyceroyl phosphate + NADPH + H+ (R01063, EC 1.2.1.59). Catalysed by glyceraldehyde-3-phosphate dehydrogenase (NAD(P)+) (phosphorylating): QR42_12850.
(3) 3-Phospho-D-glyceroyl phosphate <=> 3-Phospho-D-glycerate. ATP + 3-Phospho-D-glycerate <=> ADP + 3-Phospho-D-glyceroyl phosphate (R01512, EC 2.7.2.3). Catalysed by phosphoglycerate kinase: pgk (QR42_15400).
(4) 3-Phospho-D-glycerate <=> 2-Phospho-D-glycerate. 2-Phospho-D-glycerate <=> 3-Phospho-D-glycerate (R01518, EC 5.4.2.11, 5.4.2.12). Catalysed by 2,3-bisphosphoglycerate-dependent phosphoglycerate mutase: QR42_04350; 2,3-bisphosphoglycerate-independent phosphoglycerate mutase: QR42_15390.
(5) 2-Phospho-D-glycerate <=> Phosphoenolpyruvate. 2-Phospho-D-glycerate <=> Phosphoenolpyruvate + H2O (R00658, EC 4.2.1.11). Catalysed by enolase 1/2/3: eno (QR42_15385).
(6) Phosphoenolpyruvate => Pyruvate. ATP + Pyruvate <=> ADP + Phosphoenolpyruvate (R00200, EC 2.7.1.40). Catalysed by pyruvate kinase: QR42_12915.

Ornithine biosynthesis, glutamate => ornithine (module M00028, complete in this genome)
(1) L-Glutamate => N-Acetyl-L-glutamate. Acetyl-CoA + L-Glutamate <=> CoA + N-Acetyl-L-glutamate (R00259, EC 2.3.1.1). Catalysed by glutamate N-acetyltransferase / amino-acid N-acetyltransferase: QR42_05405.
(2) N-Acetyl-L-glutamate => N-Acetyl-L-glutamate 5-phosphate. ATP + N-Acetyl-L-glutamate <=> ADP + N-Acetyl-L-glutamate 5-phosphate (R02649, EC 2.7.2.8). Catalysed by acetylglutamate kinase: QR42_05410.
(3) N-Acetyl-L-glutamate 5-phosphate => N-Acetyl-L-glutamate 5-semialdehyde. N-Acetyl-L-glutamate 5-semialdehyde + Orthophosphate + NADP+ <=> N-Acetyl-L-glutamate 5-phosphate + NADPH + H+ (R03443, EC 1.2.1.38). Catalysed by N-acetyl-gamma-glutamyl-phosphate reductase: QR42_05400.
(4) N-Acetyl-L-glutamate 5-semialdehyde => N-Acetylornithine. N-Acetylornithine + 2-Oxoglutarate <=> N-Acetyl-L-glutamate 5-semialdehyde + L-Glutamate (R02283, EC 2.6.1.11). Catalysed by acetylornithine/N-succinyldiaminopimelate aminotransferase: argD (QR42_05415).
(5) N-Acetylornithine => L-Ornithine. N-Acetylornithine + H2O <=> Acetate + L-Ornithine (R00669, EC 3.5.1.16). Catalysed by acetylornithine deacetylase: QR42_03310. Alternatively: N-Acetylornithine + L-Glutamate <=> L-Ornithine + N-Acetyl-L-glutamate (R02282, EC 2.3.1.35). Catalysed by glutamate N-acetyltransferase / amino-acid N-acetyltransferase: QR42_05405.

Cysteine biosynthesis, methionine => cysteine (module M00609, complete in this genome)
(1) L-Methionine => S-Adenosyl-L-methionine. Orthophosphate + Diphosphate + S-Adenosyl-L-methionine <=> ATP + L-Methionine + H2O (R00177, EC 2.5.1.6). Catalysed by S-adenosylmethionine synthetase: QR42_13565.
(2) S-Adenosyl-L-methionine <=> S-Adenosyl-L-homocysteine (R10404, EC 2.1.1.-). Catalysed by putative AdoMet-dependent methyltransferase: QR42_11975.
(3) S-Adenosyl-L-homocysteine => S-Ribosyl-L-homocysteine. S-Adenosyl-L-homocysteine + H2O <=> S-Ribosyl-L-homocysteine + Adenine (R00194, EC 3.2.2.9). Catalysed by adenosylhomocysteine nucleosidase: QR42_11970.
(4) S-Ribosyl-L-homocysteine => L-Homocysteine. S-Ribosyl-L-homocysteine <=> (S)-4,5-Dihydroxypentane-2,3-dione + L-Homocysteine (R01291, EC 4.4.1.21). Catalysed by S-ribosylhomocysteine lyase: QR42_13665.
(5) L-Homocysteine => L-Cystathionine. O-Acetyl-L-serine + L-Homocysteine <=> L-Cystathionine + Acetate (R10305, EC 2.5.1.134). Catalysed by cystathionine beta-synthase (O-acetyl-L-serine): QR42_11965.
(6) L-Cystathionine => L-Cysteine. L-Cystathionine + H2O <=> L-Cysteine + Ammonia + 2-Oxobutanoate (R01001, EC 4.4.1.1). Catalysed by cystathionine gamma-lyase / homocysteine desulfhydrase: QR42_11960.

Pentose phosphate pathway, non-oxidative phase, fructose-6P => ribose-5P (module M00007, complete in this genome)
(1) D-Fructose 6-phosphate + D-Glyceraldehyde 3-phosphate <=> D-Erythrose 4-phosphate + D-Xylulose 5-phosphate (R01067, EC 2.2.1.1). Catalysed by transketolase: QR42_08640.
(2) D-Erythrose 4-phosphate + D-Fructose 6-phosphate <=> Sedoheptulose 7-phosphate + D-Glyceraldehyde 3-phosphate. Sedoheptulose 7-phosphate + D-Glyceraldehyde 3-phosphate <=> D-Erythrose 4-phosphate + D-Fructose 6-phosphate (R08575, EC 2.2.1.2). Catalysed by transaldolase: QR42_16835.
(3) Sedoheptulose 7-phosphate + D-Glyceraldehyde 3-phosphate <=> D-Ribose 5-phosphate + D-Xylulose 5-phosphate (R01641, EC 2.2.1.1). Catalysed by transketolase: QR42_08640.
(4) D-Xylulose 5-phosphate <=> D-Ribulose 5-phosphate. D-Ribulose 5-phosphate <=> D-Xylulose 5-phosphate (R01529, EC 5.1.3.1). Catalysed by ribulose-phosphate 3-epimerase: QR42_07550.
(5) D-Ribulose 5-phosphate <=> D-Ribose 5-phosphate. D-Ribose 5-phosphate <=> D-Ribulose 5-phosphate (R01056, EC 5.3.1.6). Catalysed by ribose 5-phosphate isomerase B: QR42_16750.

Formaldehyde assimilation, ribulose monophosphate pathway (module M00345, complete in this genome)
(1) D-Ribulose 5-phosphate + Formaldehyde <=> D-arabino-Hex-3-ulose 6-phosphate (R05338, EC 4.1.2.43). Catalysed by 3-hexulose-6-phosphate synthase: QR42_11740.
(2) D-arabino-Hex-3-ulose 6-phosphate <=> D-Fructose 6-phosphate (R05339, EC 5.3.1.27). Catalysed by 6-phospho-3-hexuloisomerase: QR42_11735.
(3) D-Fructose 6-phosphate <=> D-Fructose 1,6-bisphosphate. ATP + D-Fructose 6-phosphate <=> ADP + D-Fructose 1,6-bisphosphate (R00756, EC 2.7.1.11). Catalysed by 6-phosphofructokinase 1: QR42_12920.
(4) D-Fructose 1,6-bisphosphate <=> D-Glyceraldehyde 3-phosphate. D-Fructose 1,6-bisphosphate <=> Glycerone phosphate + D-Glyceraldehyde 3-phosphate (R01068, EC 4.1.2.13). Catalysed by fructose-bisphosphate aldolase, class II: QR42_16840.

Serine biosynthesis, glycerate-3P => serine (module M00020, complete in this genome)
(1) 3-Phospho-D-glycerate <=> 3-Phosphonooxypyruvate. 3-Phospho-D-glycerate + NAD+ <=> 3-Phosphonooxypyruvate + NADH + H+ (R01513, EC 1.1.1.95). Catalysed by D-3-phosphoglycerate dehydrogenase / 2-oxoglutarate reductase: QR42_10330.
(2) 3-Phosphonooxypyruvate <=> O-Phospho-L-serine. O-Phospho-L-serine + 2-Oxoglutarate <=> 3-Phosphonooxypyruvate + L-Glutamate (R04173, EC 2.6.1.52). Catalysed by phosphoserine aminotransferase: QR42_04950.
(3) O-Phospho-L-serine => L-Serine. O-Phospho-L-serine + H2O <=> L-Serine + Orthophosphate (R00582, EC 3.1.3.3). Catalysed by phosphoserine phosphatase: QR42_12800.

Citrate cycle, first carbon oxidation, oxaloacetate => 2-oxoglutarate (module M00010, complete in this genome)
(1) Oxaloacetate + Acetyl-CoA => Citrate. Citrate + CoA <=> Acetyl-CoA + H2O + Oxaloacetate (R00351, EC 2.3.3.1, 2.3.3.5). Catalysed by citrate synthase: QR42_09405; 2-methylcitrate synthase: QR42_12895.
(2) Citrate => Isocitrate. Citrate <=> cis-Aconitate + H2O (R01325, EC 4.2.1.3). Catalysed by aconitate hydratase A / 2-methylisocitrate dehydratase: QR42_08690. Then: Isocitrate <=> cis-Aconitate + H2O (R01900, EC 4.2.1.3). Catalysed by aconitate hydratase A / 2-methylisocitrate dehydratase: QR42_08690. Alternatively: Citrate <=> Isocitrate (R01324, EC 4.2.1.3). Catalysed by aconitate hydratase A / 2-methylisocitrate dehydratase: QR42_08690.
(3) Isocitrate => 2-Oxoglutarate. Isocitrate + NADP+ <=> Oxalosuccinate + NADPH + H+ (R01899, EC 1.1.1.42). Catalysed by isocitrate dehydrogenase: QR42_12890. Then: Oxalosuccinate <=> 2-Oxoglutarate + CO2 (R00268, EC 1.1.1.42). Catalysed by isocitrate dehydrogenase: QR42_12890. Alternatively: Isocitrate + NADP+ <=> 2-Oxoglutarate + CO2 + NADPH + H+ (R00267, EC 1.1.1.42). Catalysed by isocitrate dehydrogenase: QR42_12890.

Proline biosynthesis, glutamate => proline (module M00015, complete in this genome)
(1) L-Glutamate => L-Glutamyl 5-phosphate. ATP + L-Glutamate <=> ADP + L-Glutamyl 5-phosphate (R00239, EC 2.7.2.11). Catalysed by glutamate 5-kinase: QR42_06230, QR42_09280.
(2) L-Glutamyl 5-phosphate => L-Glutamate 5-semialdehyde. L-Glutamate 5-semialdehyde + Orthophosphate + NADP+ <=> L-Glutamyl 5-phosphate + NADPH + H+ (R03313, EC 1.2.1.41). Catalysed by glutamate-5-semialdehyde dehydrogenase: proA (QR42_06235), proA (QR42_09275).
(3) L-Glutamate 5-semialdehyde => (S)-1-Pyrroline-5-carboxylate. L-Glutamate 5-semialdehyde <=> (S)-1-Pyrroline-5-carboxylate + H2O (R03314). Non-enzymatic.
(4) (S)-1-Pyrroline-5-carboxylate => L-Proline. L-Proline + NADP+ <=> (S)-1-Pyrroline-5-carboxylate + NADPH + H+ (R01251, EC 1.5.1.2). Catalysed by pyrroline-5-carboxylate reductase: QR42_09285, QR42_10670.

Arginine biosynthesis, ornithine => arginine (module M00844, complete in this genome)
(1) Carbamoyl phosphate + L-Ornithine => L-Citrulline. Carbamoyl phosphate + L-Ornithine <=> Orthophosphate + L-Citrulline (R01398, EC 2.1.3.3). Catalysed by ornithine carbamoyltransferase: QR42_05430.
(2) L-Citrulline + L-Aspartate => N-(L-Arginino)succinate. ATP + L-Citrulline + L-Aspartate <=> AMP + Diphosphate + N-(L-Arginino)succinate (R01954, EC 6.3.4.5). Catalysed by argininosuccinate synthase: QR42_12995.
(3) N-(L-Arginino)succinate => L-Arginine + Fumarate. N-(L-Arginino)succinate <=> Fumarate + L-Arginine (R01086, EC 4.3.2.1). Catalysed by argininosuccinate lyase: QR42_12990.

Cysteine biosynthesis, serine => cysteine (module M00021, complete in this genome)
(1) L-Serine => O-Acetyl-L-serine. L-Serine + Acetyl-CoA <=> O-Acetyl-L-serine + CoA (R00586, EC 2.3.1.30). Catalysed by serine O-acetyltransferase: QR42_00615, QR42_05280.
(2) O-Acetyl-L-serine + Hydrogen sulfide => L-Cysteine. O-Acetyl-L-serine + Hydrogen sulfide <=> L-Cysteine + Acetate (R00897, EC 2.5.1.47). Catalysed by cysteine synthase: QR42_00440, QR42_13330.

Lysine biosynthesis, succinyl-DAP pathway, aspartate => lysine (module M00016, partly present)
(1) L-Aspartate => 4-Phospho-L-aspartate. Reaction R00480 (QR42_02145, QR42_08115, QR42_12645), as in step 1 of module M00525.
(2) 4-Phospho-L-aspartate => L-Aspartate 4-semialdehyde. Reaction R02291 (QR42_08110), as in step 2 of module M00525.
(3) L-Aspartate 4-semialdehyde => (2S,4S)-4-Hydroxy-2,3,4,5-tetrahydrodipicolinate. Reaction R10147 (QR42_01810, QR42_08120), as in step 3 of module M00525.
(4) (2S,4S)-4-Hydroxy-2,3,4,5-tetrahydrodipicolinate => 2,3,4,5-Tetrahydrodipicolinate. Reaction R04198 (QR42_10040), as in step 4 of module M00525. Alternatively: Reaction R04199 (QR42_10040), as in step 4 of module M00525.
(5) 2,3,4,5-Tetrahydrodipicolinate => N-Succinyl-2-L-amino-6-oxoheptanedioate. Reaction R04365. No gene is listed for this step.
(6) N-Succinyl-2-L-amino-6-oxoheptanedioate => N-Succinyl-LL-2,6-diaminoheptanedioate. N-Succinyl-LL-2,6-diaminoheptanedioate + 2-Oxoglutarate <=> N-Succinyl-2-L-amino-6-oxoheptanedioate + L-Glutamate (R04475, EC 2.6.1.17). Catalysed by acetylornithine/N-succinyldiaminopimelate aminotransferase: argD.
(7) N-Succinyl-LL-2,6-diaminoheptanedioate => LL-2,6-Diaminoheptanedioate. N-Succinyl-LL-2,6-diaminoheptanedioate + H2O <=> Succinate + LL-2,6-Diaminoheptanedioate (R02734, EC 3.5.1.18). Catalysed by succinyl-diaminopimelate desuccinylase: QR42_13340.
(8) LL-2,6-Diaminoheptanedioate => meso-2,6-Diaminoheptanedioate. Reaction R02735 (QR42_14580), as in step 8 of module M00525.
(9) meso-2,6-Diaminoheptanedioate => L-Lysine. Reaction R00451 (QR42_10465), as in step 9 of module M00525.

Tryptophan biosynthesis, chorismate => tryptophan (module M00023, partly present)
(1) Chorismate => Anthranilate. Chorismate + Ammonia <=> Anthranilate + Pyruvate + H2O (R00985, EC 4.1.3.27). Catalysed by anthranilate synthase component I: QR42_10135. Alternatively: Chorismate + L-Glutamine <=> Anthranilate + Pyruvate + L-Glutamate (R00986, EC 4.1.3.27). Catalysed by anthranilate synthase component I: QR42_10135.
(2) Anthranilate => N-(5-Phospho-D-ribosyl)anthranilate. N-(5-Phospho-D-ribosyl)anthranilate + Diphosphate <=> Anthranilate + 5-Phospho-alpha-D-ribose 1-diphosphate (R01073, EC 2.4.2.18). Catalysed by anthranilate phosphoribosyltransferase: trpD (QR42_10130).
(3) N-(5-Phospho-D-ribosyl)anthranilate <=> 1-(2-Carboxyphenylamino)-1-deoxy-D-ribulose 5-phosphate (R03509, EC 5.3.1.24). Catalysed by phosphoribosylanthranilate isomerase: QR42_10120.
(4) 1-(2-Carboxyphenylamino)-1-deoxy-D-ribulose 5-phosphate => Indoleglycerol phosphate. 1-(2-Carboxyphenylamino)-1-deoxy-D-ribulose 5-phosphate <=> Indoleglycerol phosphate + CO2 + H2O (R03508, EC 4.1.1.48). Catalysed by indole-3-glycerol phosphate synthase: QR42_10125.
(5) Indoleglycerol phosphate => L-Tryptophan. L-Serine + Indoleglycerol phosphate <=> L-Tryptophan + D-Glyceraldehyde 3-phosphate + H2O (R02722, EC 4.2.1.20). Catalysed by tryptophan synthase alpha chain: QR42_10110; tryptophan synthase beta chain: QR42_10115.

Phenylalanine biosynthesis, chorismate => phenylpyruvate => phenylalanine (module M00024, partly present)
(1) Chorismate <=> Prephenate (R01715, EC 5.4.99.5). Catalysed by chorismate mutase: QR42_10140; chorismate mutase: QR42_12300; 3-deoxy-7-phosphoheptulonate synthase / chorismate mutase: QR42_13220.
(2) Prephenate => Phenylpyruvate. Prephenate <=> Phenylpyruvate + H2O + CO2 (R01373, EC 4.2.1.51). Catalysed by prephenate dehydratase: QR42_12295.
(3) Phenylpyruvate => L-Phenylalanine. L-Phenylalanine + 2-Oxoglutarate <=> Phenylpyruvate + L-Glutamate (R00694, EC 2.6.1.9). Catalysed by histidinol-phosphate aminotransferase: QR42_10105.

Tyrosine biosynthesis, chorismate => HPP => tyrosine (module M00025, partly present)
(1) Chorismate => Prephenate. Reaction R01715 (QR42_10140, QR42_12300, QR42_13220), as in step 1 of module M00024.
(2) Prephenate => 3-(4-Hydroxyphenyl)pyruvate. Prephenate + NAD+ <=> 3-(4-Hydroxyphenyl)pyruvate + CO2 + NADH + H+ (R01728, EC 1.3.1.12). Catalysed by prephenate dehydrogenase: QR42_10100.
(3) 3-(4-Hydroxyphenyl)pyruvate => L-Tyrosine. L-Tyrosine + 2-Oxoglutarate <=> 3-(4-Hydroxyphenyl)pyruvate + L-Glutamate (R00734, EC 2.6.1.9). Catalysed by histidinol-phosphate aminotransferase: QR42_10105.

Isoleucine biosynthesis, pyruvate => 2-oxobutanoate (module M00535, partly present)
(1) Pyruvate => (R)-2-Methylmalate. Reaction R07399. No gene is listed for this step.
(2) (R)-2-Methylmalate => 2-Methylmaleate. (R)-2-Methylmalate <=> 2-Methylmaleate + H2O (R03896, EC 4.2.1.35). Catalysed by 3-isopropylmalate/(R)-2-methylmalate dehydratase large subunit: QR42_12480; 3-isopropylmalate/(R)-2-methylmalate dehydratase small subunit: QR42_12475.
(3) 2-Methylmaleate => D-erythro-3-Methylmalate. 2-Methylmaleate + H2O <=> D-erythro-3-Methylmalate (R03898, EC 4.2.1.35). Catalysed by 3-isopropylmalate/(R)-2-methylmalate dehydratase large subunit: QR42_12480; 3-isopropylmalate/(R)-2-methylmalate dehydratase small subunit: QR42_12475.
(4) D-erythro-3-Methylmalate => 2-Oxobutanoate. 2-Oxobutanoate + CO2 + NADH + H+ <=> D-erythro-3-Methylmalate + NAD+ (R00994, EC 1.1.1.85). Catalysed by 3-isopropylmalate dehydrogenase: QR42_12485.

Further reactions
N-Acetyl-L-citrulline => L-Citrulline. N-Acetyl-L-citrulline + H2O <=> Acetate + L-Citrulline (R09107, EC 3.5.1.16). Catalysed by acetylornithine deacetylase: QR42_03310.
L-Threonine => 2-Oxobutanoate. L-Threonine <=> 2-Oxobutanoate + Ammonia (R00996, EC 4.3.1.19). Catalysed by threonine dehydratase: QR42_09715.
L-Arginine => L-Ornithine + Urea. L-Arginine + H2O <=> L-Ornithine + Urea (R00551, EC 3.5.3.1). Catalysed by arginase: QR42_01040.
O-Phospho-L-homoserine => L-Threonine. O-Phospho-L-homoserine + H2O <=> L-Threonine + Orthophosphate (R01466, EC 4.2.3.1). Catalysed by threonine synthase: QR42_08775, QR42_14620.
L-Arogenate => L-Phenylalanine. L-Arogenate <=> L-Phenylalanine + H2O + CO2 (R00691, EC 4.2.1.51). Catalysed by prephenate dehydratase: QR42_12295.
D-Ribose 5-phosphate => 5-Phospho-alpha-D-ribose 1-diphosphate. ATP + D-Ribose 5-phosphate <=> AMP + 5-Phospho-alpha-D-ribose 1-diphosphate (R01049, EC 2.7.6.1). Catalysed by ribose-phosphate pyrophosphokinase: QR42_00320.
L-Aspartate 4-semialdehyde => L-2,4-Diaminobutanoate. L-Glutamate + L-Aspartate 4-semialdehyde <=> 2-Oxoglutarate + L-2,4-Diaminobutanoate (R06977, EC 2.6.1.76). Catalysed by diaminobutyrate-2-oxoglutarate transaminase: QR42_05285.
Pyruvate => Oxaloacetate. ATP + Pyruvate + HCO3- <=> ADP + Orthophosphate + Oxaloacetate (R00344, EC 6.4.1.1). Catalysed by pyruvate carboxylase: QR42_07050.
3-Methyl-2-oxobutanoic acid => alpha-Isopropylmalate. alpha-Isopropylmalate + CoA <=> Acetyl-CoA + 3-Methyl-2-oxobutanoic acid + H2O (R01213, EC 2.3.3.13). Catalysed by 2-isopropylmalate synthase: QR42_03145, QR42_12490.
alpha-Isopropylmalate => (2R,3S)-3-Isopropylmalate. (2R,3S)-3-Isopropylmalate <=> alpha-Isopropylmalate (R10170, EC 4.2.1.33). Catalysed by 3-isopropylmalate/(R)-2-methylmalate dehydratase large subunit: QR42_12480; 3-isopropylmalate/(R)-2-methylmalate dehydratase small subunit: QR42_12475.
(2R,3S)-3-Isopropylmalate => 4-Methyl-2-oxopentanoate. (2R,3S)-3-Isopropylmalate + NAD+ <=> 4-Methyl-2-oxopentanoate + CO2 + NADH + H+ (R10052, EC 1.1.1.85). Catalysed by 3-isopropylmalate dehydrogenase: QR42_12485.
L-Aspartate => L-Asparagine. ATP + L-Aspartate + L-Glutamine + H2O <=> AMP + Diphosphate + L-Asparagine + L-Glutamate (R00578, EC 6.3.5.4). Catalysed by asparagine synthase (glutamine-hydrolysing): QR42_05235, QR42_13560.
L-Glutamate => L-Glutamine. ATP + L-Glutamate + Ammonia <=> ADP + Orthophosphate + L-Glutamine (R00253, EC 6.3.1.2). Catalysed by glutamine synthetase: QR42_08405.
L-Glutamine => L-Glutamate. 2 L-Glutamate + NADP+ <=> L-Glutamine + 2-Oxoglutarate + NADPH + H+ (R00114, EC 1.4.1.13). Catalysed by glutamate synthase (NADPH) large chain: QR42_09245; glutamate synthase (NADPH) small chain: QR42_09240.
Glycine <=> L-Serine. 5,10-Methylenetetrahydrofolate + Glycine + H2O <=> Tetrahydrofolate + L-Serine (R00945, EC 2.1.2.1). Catalysed by glycine hydroxymethyltransferase: QR42_02335, QR42_16740.
L-Serine => Pyruvate. L-Serine <=> Pyruvate + Ammonia (R00220, EC 4.3.1.17, 4.3.1.19). Catalysed by L-serine dehydratase: QR42_07580, QR42_07585; threonine dehydratase: QR42_09715.
(S)-1-Pyrroline-5-carboxylate => L-Proline. L-Proline + NAD+ <=> (S)-1-Pyrroline-5-carboxylate + NADH + H+ (R01248, EC 1.5.1.2). Catalysed by pyrroline-5-carboxylate reductase: QR42_09285, QR42_10670.
O-Phospho-L-serine => L-Cysteine. O-Phospho-L-serine + Hydrogen sulfide <=> L-Cysteine + Orthophosphate (R07274, EC 2.5.1.47). Catalysed by cysteine synthase: QR42_00440, QR42_13330.
L-Histidinol => L-Histidine. L-Histidinol + 2 NAD+ + H2O <=> L-Histidine + 2 NADH + 2 H+ (R01158, EC 1.1.1.23). Catalysed by histidinol dehydrogenase: QR42_15735.
L-Leucine <=> 4-Methyl-2-oxopentanoate. L-Leucine + 2-Oxoglutarate <=> 4-Methyl-2-oxopentanoate + L-Glutamate (R01090, EC 2.6.1.42). Catalysed by branched-chain amino acid aminotransferase: QR42_12510, QR42_17535.

Modules complete in this genome
Valine/isoleucine biosynthesis, pyruvate => valine / 2-oxobutanoate => isoleucine (M00019)
Serine biosynthesis, glycerate-3P => serine (M00020)
Cysteine biosynthesis, serine => cysteine (M00021)
Shikimate pathway, phosphoenolpyruvate + erythrose-4P => chorismate (M00022)
Histidine biosynthesis, PRPP => histidine (M00026)
Ornithine biosynthesis, glutamate => ornithine (M00028)
Formaldehyde assimilation, ribulose monophosphate pathway (M00345)
Citrate cycle, first carbon oxidation, oxaloacetate => 2-oxoglutarate (M00010)
Glycolysis, core module involving three-carbon compounds (M00002)
PRPP biosynthesis, ribose-5P => PRPP (M00005)
Lysine biosynthesis, acetyl-DAP pathway, aspartate => lysine (M00525)
Pentose phosphate pathway, non-oxidative phase, fructose-6P => ribose-5P (M00007)
Proline biosynthesis, glutamate => proline (M00015)
Methionine biosynthesis, aspartate => homoserine => methionine (M00017)
Threonine biosynthesis, aspartate => homoserine => threonine (M00018)
Isoleucine biosynthesis, threonine => 2-oxobutanoate => isoleucine (M00570)
Leucine biosynthesis, 2-oxoisovalerate => 2-oxoisocaproate (M00432)
Cysteine biosynthesis, methionine => cysteine (M00609)
Arginine biosynthesis, ornithine => arginine (M00844)
